Reactions with no subsystem in Clostridioides difficile 630
Subsystem of 272563.120 (emmamglass/PATHGENN), a genome-scale metabolic model of Clostridioides difficile 630. It holds 93 reactions and 190 genes.
The model names genes by KEGG entries, such as csq:CSCA_1944. These are probably homologs, not this organism's own genes.

1. Pled, EC 2.7.7.65
   2 GTP <=> cdiGMP + 2 PPi + 2 H+  (cytosol)
   Genes: csq:CSCA_1944 or ome:OLMES_3581 or apai:APAC_1791 or rpg:MA5_02515 or ful:C4N20_05215 or clj:CLJU_c28290 or aar:Acear_0873 or siv:SSIL_1915 or aell:AELL_1564 or acp:A2cp1_2397 or mzi:HWN40_06070 or nap:C3L23_05350 or mgm:Mmc1_2943 or mmaz:MmTuc01_3093 or pht:BLM14_10260 or hebr:AEBR_0662 or pseg:D3H65_14115 or ahs:AHALO_2094 or ddf:DEFDS_0740 or cpaf:C6V80_04745 or mpz:Marpi_0688 or mbu:Mbur_2108 or tjr:TherJR_1765 or emt:CPZ25_011810 or cthd:CDO33_10005 or gtl:EP073_00665 or minf:MESINF_0020 or mfz:AOB57_012800 or afl:Aflv_1936 or ahs:AHALO_0538 or wen:wHa_01880 or mpli:E1742_00420 or pcar:PC2016_2763 or nap:C3L23_00405 or mlg:CWB41_12510 or mpy:Mpsy_3013 or arc:ABLL_1602 or dei:C4375_17490 or orm:HTY61_05640 or kst:KSMBR1_1896 or mbu:Mbur_1899 or ckl:CKL_0705 or sul:SYO3AOP1_1477 or mev:Metev_1159 or pdc:CDIF630_00650 or brn:D1F64_13535 or mls:MSLAZ_1145

2. Phosphodiesterase (Misleading), EC 3.1.4.52
   H2O + cdiGMP <=> 5'-Phosphoguanylyl(3'->5')guanosine + H+  (cytosol)
   Genes: vas:GT360_09370 or enr:H650_10540 or pzu:PHZ_c0552 or esc:Entcl_0775 or kna:B0W47_00965 or cko:CKO_00437 or ksc:CD178_02739

3. N-Acetylmuramoyl-Ala amidohydrolase, EC 3.5.1.28
   N-Acetylmuramoyl-Ala + H2O <=> N-Acetyl-D-muramoate + L-Alanine  (cytosol)
   Genes: cdf:CD630_35630 or cdf:CD630_07840 or pdc:CDIF630_03024 or cdf:CD630_18980 or aqt:FN924_06715 or cno:NT01CX_2157 or cdf:CD630_27840 or aur:HMPREF9243_1865 or cdrk:B9W14_18950 or carg:RSJ17_10895 or ctyk:CTK_C04620 or cdf:CD630_09720 or meku:HUW50_01510 or micg:GJV80_20440 or coh:EAV92_05330 or cdc:CD196_2625 or cbol:CGC65_22710 or csq:CSCA_5254 or pek:FFJ24_018405 or roc:HF520_02550 or phx:KGNDJEFE_00736 or hmo:HM1_2867 or cth:Cthe_0605 or eat:EAT1b_2208 or cpo:COPRO5265_1143 or ctyk:CTK_C04630 or bacq:DOE78_23035 or cbk:CLL_A3205 or bacy:QF06_16205 or pdc:CDIF630_00176 or pdc:CDIF630_02416 or scp:HMPREF0833_11374 or pdc:CDIF630_03047

4. Protein biosynthesis
   0.5 L-Alanine + 0.25 L-Arginine + 0.5 L-Asparagine + 0.5 L-Aspartate + 0.05 L-Cysteine + 0.25 L-Glutamine + 0.5 L-Glutamate + 0.5 Glycine + 0.05 L-Histidine + 0.5 L-Isoleucine + 0.5 L-Leucine + 0.5 L-Lysine + 0.25 L-Methionine + 0.5 L-Phenylalanine + 0.25 L-Proline + 0.5 L-Serine + 0.5 L-Threonine + 0.05 L-Tryptophan + 0.25 L-Tyrosine + 0.5 L-Valine + H2O + 20 ATP => Protein biosynthesis + 20 ADP + 20 Phosphate  (cytosol)

5. Biomass Reaction
   0.4 Protein biosynthesis + 0.15 RNA transcription + 0.05 DNA replication + 0.05 Lipid + 0.2 Cofactor Pool + 20 H2O + 20 ATP => Biomass + 20 ADP + 20 Phosphate  (cytosol)

6. ATP:adenylylsulfate 3'-phosphotransferase, EC 2.7.1.25
   Adenylylselenate + ATP <=> 3'-Phosphoadenylylselenate + ADP + H+  (cytosol)
   Genes: azz:DEW08_13305 or dvn:HQ394_03370 or age:AA314_06455 or siw:GH266_22410 or cace:CACET_c13400

7. Purine-Nucleoside:Phosphate Ribosyltransferase, EC 2.4.2.1
   Purine + Ribose 1-phosphate => Nebularine + Phosphate  (cytosol)
   Genes: ols:Olsu_1422 or cdf:CD630_12240

8. Atp:L-Selenomethione S-Adenosyltransferase, EC 2.5.1.6
   Selenomethionine + H2O + ATP <=> Se-Adenosylselenomethionine + Phosphate + PPi + H+  (cytosol)
   Genes: cdf:CD630_01300

9. Histidinol dehydrogenase, EC 1.1.1.23
   H2O + 2 NAD + L-Histidinol <=> 2 NADH + 3 H+ + L-Histidine  (cytosol)
   Genes: cdf:CD630_15820

10. 2-oxoglutarate synthase, EC 1.2.7.3
   CO2 + H+ + Succinyl-CoA + Reducedferredoxin <=> CoA + 2-Oxoglutarate + Oxidizedferredoxin  (cytosol)
   Genes: pdc:CDIF630_02431 or cdf:CD630_01150 or cdf:CD630_01180 or pfu:PF1771 or pdc:CDIF630_02670 or cdf:CD630_21980 or cdf:CD630_01170 or pdc:CDIF630_02671 or pdc:CDIF630_02672 or cdf:CD630_01160 or pdc:CDIF630_02669 or cdf:CD630_21970 or cdf:CD630_21991

11. (FeFe)-hydrogenase, EC 1.12.7.2, 1.12.99.-
   2 H+ + 2 Reducedferredoxin <=> H2 + 2 Oxidizedferredoxin  (cytosol)
   Genes: pca:Pcar_2502 or ctc:CTC_02417 or slp:Slip_1534

12. rxn41598_c, EC 1.18.6.2
   40 H2O + 40 ATP + N2 + 12 Reduced-ferredoxins <=> 40 ADP + 40 Phosphate + 2 NH3 + 26 H+ + 3 H2 + 12 Oxidized-ferredoxins  (cytosol)

13. Sterol Nadph Oxygen Oxidoreductase 14 Methyl Cleaving
   2 Obtusifoliol + 2 NADPH + 3 O2 => 2 delta8,14 -Sterol + 2 H2O + 2 NADP + 2 Formate + 4 H+  (cytosol)
   Genes: mmob:F6R98_20975

14. Lanosterol Nadph Oxygen Oxidoreductase 14 Methyl Cleaving
   2 Lanosterol + 2 NADPH + 3 O2 => 2 4,4-Dimethyl-5alpha-cholesta-8,14,24-trien-3beta-ol + 2 H2O + 2 NADP + 2 Formate + 4 H+  (cytosol)
   Genes: mmob:F6R98_20975

15. (S)-2-Acetolactate pyruvate-lyase (carboxylating), EC 2.2.1.6
   2-Hydroxyethyl-ThPP + Pyruvate <=> TPP + (2S)-2-hydroxy-2-methyl-3-oxobutanoate  (cytosol)
   Genes: cdf:CD630_15660

16. (S)-2-Aceto-2-hydroxybutanoate pyruvate-lyase (carboxylating), EC 2.2.1.6
   2-Oxobutyrate + 2-Hydroxyethyl-ThPP <=> 2-Aceto-2-hydroxybutanoate + TPP  (cytosol)
   Genes: cdf:CD630_15660

17. 2-Acetolactate pyruvate-lyase (carboxylating), EC 2.2.1.6
   Pyruvate + 2-Hydroxyethyl-ThPP <=> TPP + ALCTT  (cytosol)
   Genes: cdf:CD630_15660

18. glutathione-disulfide reductase, EC 1.8.1.7
   NADH + H+ + Oxidized glutathione <=> NAD + 2 GSH  (cytosol)
   Genes: llm:llmg_2331

19. O3-Acetyl-L-serine acetate-lyase (adding hydrogen sulfide), EC 2.5.1.47, 2.5.1.49
   H2S2O3 + O-Acetyl-L-serine + trdrd <=> Sulfite + trdox + Acetate + H+ + L-Cysteine  (cytosol)
   Genes: cdf:CD630_15940 or cdf:CD630_18250 or cdf:CD630_16650 or pfla:Pflav_073950

20. Citrate Oxaloacetate-Lyase (Forming Acetate From The Pro-S Carboxymethyl Group Of Citrate), EC 4.1.3.6
   Citrate <=> Acetate + Oxaloacetate  (cytosol)
   Genes: rhb:NY08_5174

21. Hydrogen Sulfide Nadp Oxidoreductase
   3 H2O + NADP + H2S <=> NADPH + 5 H+ + Sulfite  (cytosol)
   Genes: cdf:CD630_22320 or cdf:CD630_22330 or tsh:Tsac_1655 or cdf:CD630_22310

22. 6-Phospho-Beta-D-Glucosyl-(1->4)-D-Glucose 6-Phosphoglucohydrolase, EC 3.2.1.86
   cellobiose 6-phoshate + H2O <=> beta-D-Glucose + beta-D-Glucose 6-phosphate  (cytosol)
   Genes: cdf:CD630_31300 or cdf:CD630_08180 or cdf:CD630_31360 or cdf:CD630_30950 or cdf:CD630_03890 or cdf:CD630_31240 or cdf:CD630_30960 or pdc:CDIF630_03362 or cdf:CD630_31150 or cdf:CD630_28820

23. 2-Propyn-1-al:NAD+ oxidoreductase, EC 1.2.1.3
   2-Propyn-1-al + H2O + NAD <=> Propynoate + NADH + 2 H+  (cytosol)
   Genes: cdf:CD630_22060

24. Aconitate Hydratase, Glyoxysome, EC 4.2.1.3
   Citrate <=> Isocitrate  (cytosol)
   Genes: cdf:CD630_08330

25. ATP:N-acetyl-D-glucosamine 1-phosphotransferase, EC 2.7.1.162
   N-Acetyl-beta-D-glucosamine + ATP <=> 2-acetamido-2-deoxy-1-O-phosphonato-alpha-D-glucopyranose + ADP + H+  (cytosol)
   Genes: rtr:RTCIAT899_CH00165 or mro:MROS_1678

26. NADH:(quinone-acceptor) oxidoreductase, EC 1.6.5.2
   Vitamin K + NADH + H+ <=> Reduced Vitamin K + NAD  (cytosol)
   Genes: dwd:DSCW_49790 or cdf:CD630_08100 or pdc:CDIF630_01622 or dat:HRM2_16600 or rpj:N234_36945 or mhi:Mhar_2273 or bbp:BBPR_1114 or dto:TOL2_C35980

27. 4-(phosphonooxy)threonine:NAD oxidoreductase, EC 1.1.1.262
   NAD + 4-(Phosphonooxy)-threonine => NADH + CO2 + 3-Amino-2-oxopropyl phosphate  (cytosol)
   Genes: rhj:HZY79_12550

28. rxn03282, EC 1.1.1.1
   5beta-Cholestane-3alpha,7alpha,26-triol + NAD <=> NADH + H+ + 3alpha,7alpha-Dihydroxy-5beta-cholestan-26-al  (cytosol)
   Genes: toc:Toce_0214 or pfu:PF0075

29. 3alpha,7alpha-Dihydroxy-5beta-cholestan-26-al:NAD+ oxidoreductase, EC 1.2.1.3
   3alpha,7alpha-Dihydroxy-5beta-cholestan-26-al + H2O + NAD <=> 3alpha,7alpha-Dihydroxy-5beta-cholestanate + NADH + 2 H+  (cytosol)
   Genes: cdf:CD630_22060

30. 3'(2'),5'-BISPHOSPHATE-NUCLEOTIDASE-RXN, EC 3.1.3.7
   Adenosine 3-5-bisphosphate + H2O => Phosphate + AMP  (cytosol)
   Genes: kst:KSMBR1_2007 or pdf:CD630DERM_13110 or oho:Oweho_1258 or txy:Thexy_1257 or dal:Dalk_2742

31. Fructokinase, EC 2.7.1.1, 2.7.1.4
   ATP + D-Fructose <=> ADP + H+ + D-fructose-6-phosphate  (cytosol)
   Genes: cdf:CD630_18060

32. Cytochrome C Oxidase, EC 1.7.2.1, 1.9.3.1
   4 Cytochrome c2+ + O2 + 4 H+ <=> 4 Cytochrome c3+ + 2 H2O  (cytosol)
   Genes: hhy:Halhy_4875

33. tRNA-guanine:queuine tRNA-ribosyltransferase, EC 2.4.2.29
   Base Q + tRNA guanine <=> tRNA queuine + Guanine  (cytosol)
   Genes: psf:PSE_3210 or cdf:CD630_28020

34. Nicotinate Nucleotide Pyrophosphate Phosphoribosyltransferase Carboxylating
   3 Quinolinate + H+ + 5 PRPP => 6 PPi + 13 CO + 3 Nicotinate ribonucleotide  (cytosol)
   Genes: pdc:CDIF630_02610

35. acetyl-CoA:corrinoid protein O-acetyltransferase, EC 2.3.1.169
   Acetyl-CoA + 2 H+ + Corrinoid <=> CoA + CO + Methylcorrinoid  (cytosol)
   Genes: cdf:CD630_07280

36. methanethiol:[Co(I) corrinoid protein] Co-methyltransferase
   MTTL + Corrinoid <=> H2S + Methylcorrinoid  (cytosol)

37. Methanol Hydrogen Peroxide Oxidoreductase, EC 1.11.1.21, 1.11.1.6, 1.11.1.7
   Methanol + H2O2 => Formaldehyde + 2 H2O  (cytosol)
   Genes: rsa:RSal33209_0845

38. UDP-N-acetyl-D-glucosamine:protein-O-beta-N-acetyl-D-glucosaminyl transferase, EC 2.4.1.255
   [Protein]-L-serine + UDP-N-acetylglucosamine <=> [Protein]-3-O-(N-acetyl-D-glucosaminyl)-L-serine + UDP  (cytosol)
   Genes: aba:Acid345_4728

39. dTDPglucose 4-epimerase, EC 5.1.3.2
   dTDPglucose <=> dTDP-galactose  (cytosol)
   Genes: cdf:CD630_27140

40. Dihydrolipoamide Dehydrogenase, EC 1.8.1.4
   Dihydrolipoamide + NAD <=> NADH + H+ + Lipoamide  (cytosol)
   Genes: cdf:CD630_07230 or cdf:CD630_00390

41. PYRUVATEDECARB-RXN, EC 1.2.4.1
   Lipoamide + Pyruvate + H+ => S-Acetyldihydrolipoamide + CO2  (cytosol)
   Genes: lhf:JCM16775_0837 or lgo:JCM16774_1759

42. 3-Methyl-2-Oxobutanoate:Lipoamide Oxidoreductase(Decarboxylating And Acceptor-2-Methylpropanoylating), EC 1.2.4.4
   H+ + 3-Methyl-2-oxobutanoate + Lipoamide => S-(2-Methylpropionyl)-dihydrolipoamide + CO2  (cytosol)
   Genes: vbs:EGM51_15505

43. 2-oxoisovalerate dehydrogenase, putative / 3-methyl-2-oxobutanoate dehydrogenase, putative / branched-chain alpha-keto acid dehydrogenase E1 alpha subunit, putative, EC 1.2.4.4
   2-Oxo-3-methylvalerate + H+ + Lipoamide <=> S-(2-Methylbutanoyl)-dihydrolipoamide + CO2  (cytosol)
   Genes: vbs:EGM51_15505

44. UDP-glucose:ditrans,octacis-undecaprenyl-phosphate glucose phosphotransferase, EC 2.7.8.31
   (2Z,6Z,10Z,14Z,18Z,22Z,26Z,30Z,34E,38E)-3,7,11,15,19,23,27,31,35,39,43-undecamethyltetratetraconta-2,6,10,14,18,22,26,30,34,38,42-undecaen-1-yl phosphate + UDP-glucose <=> alpha-D-Glucopyranosyl-diphospho-ditrans,octacis-undecaprenol + UMP  (cytosol)
   Genes: pbor:BSF38_00473

45. [enzyme]-S-sulfanylcysteine:tRNA-uridine sulfurtransferase(ATP-hydrolysing), EC 2.8.1.4
   tRNA uridine + C15812 + ATP <=> tRNA containing s2U + C15811 + PPi + AMP  (cytosol)
   Genes: rxy:Rxyl_1354 or pdc:CDIF630_01434

46. Cyanoglycoside glucohydrolase, EC 3.2.1.21
   Cyanoglycoside + H2O <=> Cyanohydrin + D-Glucose  (cytosol)
   Genes: now:GBF35_11770 or noa:BKM31_32915

47. B-Galactosidase, EC 3.2.1.108, 3.2.1.23
   Galactose + D-Glucose => LACT + H2O  (cytosol)
   Genes: mbas:ALGA_0699

48. (5-L-Glutamyl)-Peptide:Se-Methylselenocysteine 5-Glutamyltransferase, EC 2.3.2.2
   Se-Methylselenocysteine + (5-L-Glutamyl)-peptide <=> 5-L-Glutamyl-Se-methylselenocysteine + Peptide  (cytosol)
   Genes: cdf:CD630_15340

49. gamma-glutamyltranspeptidase family protein, EC 2.3.2.2
   Leukotriene C4 + H2O <=> LTD4 + 2-Aminoglutaric acid  (cytosol)
   Genes: cdf:CD630_15340

50. Gamma Glutamyl Beta Aminopropiononitrile Amidohydrolase
   2-Aminoglutaric acid + H+ + L-3-Cyanoalanine => gamma-Glutamyl-3-aminopropiononitrile + H2O + CO2  (cytosol)
   Genes: cdf:CD630_15340

51. precorrin-6Y C5,15-methyltransferase (decarboxylating), EC 2.1.1.132
   2 S-Adenosyl-L-methionine + Cobalt-precorrin 6B <=> Cobalt-precorrin 8 + CO2 + 2 S-Adenosyl-homocysteine + H+  (cytosol)
   Genes: cdf:CD630_34280 or cdf:CD630_34270 or mfs:MFS40622_0928

52. CTP:tRNA cytidylyltransferase, EC 2.7.7.72
   tRNA with a 3' cytidine + CTP <=> tRNA with a 3' CC + PPi + H+  (cytosol)
   Genes: carg:RSJ17_11065 or taci:TDSAC_1224 or cdf:CD630_24660

53. ATP:tRNA adenylyltransferase, EC 2.7.7.72
   tRNA with a 3' CC + ATP <=> tRNA with a 3' CCA end + PPi + H+  (cytosol)
   Genes: carg:RSJ17_11065 or taci:TDSAC_1224 or cdf:CD630_24660

54. Udp Glucose Nad 6 Oxidoreductase
   H2O + NAD + UDP-glucose => UDPglucuronate + NADH + 4 H+  (cytosol)
   Genes: cdf:CD630_27710

55. Monocarboxylic acid amide amidohydrolase, EC 3.5.1.4
   Monocarboxylic acid amide + H2O <=> NH3 + Carboxylic acid  (cytosol)
   Genes: fbt:D770_25305 or lagg:B0E33_10030 or vei:Veis_0353

56. Se-Adenosylselenohomocysteine hydrolase, EC 3.3.1.1
   Se-Adenosylselenohomocysteine + H2O <=> Selenohomocysteine + Adenosine  (cytosol)
   Genes: prg:RB151_009590

57. Diphthine:ammonia ligase (ADP-forming), EC 6.3.1.14, 6.3.2.22
   Diphthine + ATP + NH3 <=> Diphthamide + ADP + Phosphate + H+  (cytosol)
   Genes: pdc:CDIF630_01578

58. Protoporphyrinogen oxidase, EC 1.3.3.4
   3 O2 + 6 H+ + ProtoporphyrinogenIX <=> 6 H2O + Protoporphyrin  (cytosol)

59. protoporphyrinogen oxidase (anaerobic), EC 1.3.3.4
   3 Fumarate + ProtoporphyrinogenIX <=> 3 Succinate + Protoporphyrin  (cytosol)

60. RNA transcription
   0.5 CTP + 0.5 UTP + 2 ATP + 0.5 GTP + H2O => RNA transcription + 2 ADP + 2 Phosphate + PPi  (cytosol)

61. diacylglycerol kinase (n-C16:0), EC 2.7.1.107
   1,2-Diacyl-sn-glycerol dihexadecanoyl + ATP <=> 1,2-dihexadecanoyl-sn-glycerol 3-phosphate + ADP  (cytosol)

62. Phospholipase A1 (phosphatidate, n-C16:0) (periplasm), EC 3.1.1.32
   H2O + 1,2-dihexadecanoyl-sn-glycerol 3-phosphate <=> 2-hexadecanoyl-sn-glycerol 3-phosphate + H+ + Palmitate  (cytosol)

63. Lysophospholipase L2 (2-acylglycerophosphotidate, n-C16:0), EC 3.1.1.5
   H2O + 2-hexadecanoyl-sn-glycerol 3-phosphate <=> 2 H+ + Glycerol-3-phosphate + Palmitate  (cytosol)

64. myristoyl-glycerol-3-phosphate O-acyltransferase, EC 2.3.1.15
   Glycerol-3-phosphate + Myristoyl-CoA <=> CoA + 1-tetradecanoyl-sn-glycerol 3-phosphate  (cytosol)

65. 1-tetradecanoyl-sn-glycerol 3-phosphate O-acyltransferase (n-C14:0), EC 2.3.1.51
   1-tetradecanoyl-sn-glycerol 3-phosphate + H+ + Myristoyl-ACP <=> 1,2-ditetradecanoyl-sn-glycerol 3-phosphate + ACP  (cytosol)

66. glycerol-3-phosphate acyltransferase (C14:0), EC 2.3.1.15
   Glycerol-3-phosphate + Myristoyl-ACP <=> ACP + 1-tetradecanoyl-sn-glycerol 3-phosphate  (cytosol)

67. diacylglycerol kinase (n-C14:0), EC 2.7.1.107
   1,2-Diacyl-sn-glycerol ditetradecanoyl + ATP <=> ADP + 1,2-ditetradecanoyl-sn-glycerol 3-phosphate  (cytosol)

68. CDP-Diacylglycerol pyrophostatase (n-C14:0), EC 3.6.1.26
   CDP-1,2-ditetradecanoylglycerol + H2O <=> CMP + H+ + 1,2-ditetradecanoyl-sn-glycerol 3-phosphate  (cytosol)

69. Phosphatidylglycerol synthase (n-C16:0), EC 2.7.8.5
   CDP-1,2-dihexadecanoylglycerol + Glycerol-3-phosphate <=> Phosphatidylglycerophosphate dihexadecanoyl + CMP  (cytosol)

70. Lipid composition
   0.005 Phosphatidylglycerol dioctadecanoyl + 0.005 Diglucosyl-1,2 dipalmitoylglycerol + 0.005 Monoglucosyl-1,2 dipalmitoylglycerol + 0.005 Phosphatidylglycerophosphate ditetradecanoyl + 0.005 Phosphatidylglycerophosphate dihexadecanoyl + 0.005 Diglucosyl-1,2 dimyristoylglycerol + 0.005 Monoglucosyl-1,2 dimyristoylglycerol => Lipid  (cytosol)

71. Phosphatidylglycerol synthase (n-C14:0), EC 2.7.8.5
   CDP-1,2-ditetradecanoylglycerol + Glycerol-3-phosphate <=> Phosphatidylglycerophosphate ditetradecanoyl + CMP  (cytosol)

72. Lysophospholipase L2 (2-acylglycerophosphotidate, n-C18:0), EC 3.1.1.5
   H2O + 2-octadecanoyl-sn-glycerol 3-phosphate <=> 2 H+ + Glycerol-3-phosphate + ocdca  (cytosol)

73. Phospholipase A1 (phosphatidate, n-C18:0) (periplasm), EC 3.1.1.32
   1,2-dioctadecanoyl-sn-glycerol 3-phosphate + H2O <=> 2-octadecanoyl-sn-glycerol 3-phosphate + H+ + ocdca  (cytosol)

74. CDP-diacylglycerol synthetase (n-C16:0), EC 2.7.7.41
   CTP + 1,2-dihexadecanoyl-sn-glycerol 3-phosphate <=> PPi + H+ + CDP-1,2-dihexadecanoylglycerol  (cytosol)

75. Sodium Pump, EC 3.6.3.9, 7.2.2.l
   H2O [extracellular] + ATP [cytosol] + 2 K+ [extracellular] + 3 Na+ [extracellular] <=> ADP [cytosol] + Phosphate [cytosol] + H+ [cytosol] + 2 K+ [cytosol] + 3 Na+ [cytosol]

76. Myristicoyl-CoA desaturase (n-C14:0CoA -> n-C14:1CoA)
   NADPH + O2 + 2 H+ + Myristoyl-CoA <=> 2 H2O + NADP + Tetradecenoyl-CoA  (cytosol)

77. fatty acid oxidation (double bonds on even num. carbon), peroxisomal
   Tetradecenoyl-CoA + 6 H2O + 6 NAD + NADPH + 6 O2 + 6 CoA <=> 6 NADH + NADP + 7 Acetyl-CoA + 6 H2O2 + 6 H+  (cytosol)

78. Acetyl-Coa Carboxylase (Biotin-Dependent), EC 6.4.1.2
   Carboxybiotin-carboxyl-carrier protein + Acetyl-CoA <=> Malonyl-CoA + Holo-[carboxylase]  (cytosol)
   Genes: cdf:CD630_19360 or cdf:CD630_19370

79. B-Ketoacyl Synthetase (Palmitate, N-C16:0)
   14 NADPH + Acetyl-CoA + 20 H+ + 7 Malonyl-CoA => 6 H2O + 14 NADP + 8 CoA + 7 CO2 + Palmitate  (cytosol)

80. b-ketoacyl synthetase (n-C18:1)
   15 NADPH + Acetyl-CoA + 22 H+ + 8 Malonyl-CoA <=> octadecenoate + 7 H2O + 15 NADP + 9 CoA + 8 CO2  (cytosol)

81. Fatty acid oxidation (octadecenoate)
   8 H2O + ATP + 8 NAD + 9 CoA + 7 FAD + octadecenoate <=> 8 NADH + PPi + AMP + 9 Acetyl-CoA + 9 H+ + 7 FADH2  (cytosol)

82. Cofactor Pool
   0.005 Mn2+ + 0.005 Na+ + 0.005 Ca2+ + 0.005 K+ + 0.005 BIOT + 0.005 PAN + 0.005 Pyridoxol + 0.005 Folate + 0.005 Nicotinamide + 0.005 ABEE + 0.005 Riboflavin + 0.005 Thiamin + 0.005 Co2+ + 0.005 Mg + 0.005 Fe2+ + 0.005 Cl- + 0.005 Acetyl-CoA + 0.0005 CoA + 0.0005 FAD + 0.005 NAD + 0.005 NADH + 0.005 NADP + 0.005 NADPH + 0.005 ATP + 0.005 ADP + 0.5 Phosphate + 0.005 PPi + 0.005 GTP + 0.005 GDP => Cofactor Pool  (cytosol)

83. Fatty acid oxidation (double bond on odd num. carbon), peroxisomal
   Octadecenoyl-CoA + 8 H2O + 8 NAD + 7 O2 + 8 CoA <=> 8 NADH + 9 Acetyl-CoA + 7 H2O2 + 9 H+  (cytosol)

84. biotin carboxylase, EC 6.3.4.14
   ATP + H2CO3 + Holo-[carboxylase] <=> ADP + Phosphate + H+ + Carboxybiotin-carboxyl-carrier protein  (cytosol)
   Genes: cdf:CD630_19380

85. DNA replication
   dATP + 0.5 dCTP + TTP + 0.5 dGTP + 4 ATP + H2O => DNA replication + 4 ADP + 4 Phosphate + PPi  (cytosol)

86. palmitoyl-UDP-glucosyltransferase (monoglucosyl)
   UDP-glucose + 1,2-Diacyl-sn-glycerol dihexadecanoyl <=> UDP + Monoglucosyl-1,2 dipalmitoylglycerol  (cytosol)

87. palmitoyl-UDP-glucosyltransferase (diglucosyl)
   UDP-glucose + Monoglucosyl-1,2 dipalmitoylglycerol <=> UDP + Diglucosyl-1,2 dipalmitoylglycerol  (cytosol)

88. stearoyl-CoA desaturase (n-C18:0CoA -> n-C18:1CoA)
   NADPH + O2 + 2 H+ + strcoa <=> 2 H2O + NADP + Octadecenoyl-CoA  (cytosol)

89. myristoyl-UDP-glucosyltransferase (monoglucosyl)
   UDP-glucose + 1,2-Diacyl-sn-glycerol ditetradecanoyl <=> UDP + Monoglucosyl-1,2 dimyristoylglycerol  (cytosol)

90. myristoyl-UDP-glucosyltransferase (diglucosyl)
   Monoglucosyl-1,2 dimyristoylglycerol + UDP-glucose <=> Diglucosyl-1,2 dimyristoylglycerol + UDP  (cytosol)

91. Hydrogen selenide:NADP+ oxidoreductase, EC 1.8.1.2
   3 H2O + 3 NADPH + Selenide <=> 3 NADP + 10 H+ + Selenite  (cytosol)

92. cardiolipin synthase (periplasmic, n-C18:0)
   2 Phosphatidylglycerol dioctadecanoyl <=> cardiolipin tetraoctadecanoyl + Glycerol  (cytosol)

93. cardiolipin hydrolase (periplasm, n-C18:0)
   cardiolipin tetraoctadecanoyl + H2O <=> 1,2-dioctadecanoyl-sn-glycerol 3-phosphate + Phosphatidylglycerol dioctadecanoyl  (cytosol)

Genes: csq:CSCA_1944, ome:OLMES_3581, apai:APAC_1791, rpg:MA5_02515, ful:C4N20_05215, clj:CLJU_c28290, aar:Acear_0873, siv:SSIL_1915, aell:AELL_1564, acp:A2cp1_2397, mzi:HWN40_06070, nap:C3L23_05350, mgm:Mmc1_2943, mmaz:MmTuc01_3093, pht:BLM14_10260, hebr:AEBR_0662, pseg:D3H65_14115, ahs:AHALO_2094, ddf:DEFDS_0740, cpaf:C6V80_04745, mpz:Marpi_0688, mbu:Mbur_2108, tjr:TherJR_1765, emt:CPZ25_011810, cthd:CDO33_10005, gtl:EP073_00665, minf:MESINF_0020, mfz:AOB57_012800, afl:Aflv_1936, ahs:AHALO_0538, wen:wHa_01880, mpli:E1742_00420, pcar:PC2016_2763, nap:C3L23_00405, mlg:CWB41_12510, mpy:Mpsy_3013, arc:ABLL_1602, dei:C4375_17490, orm:HTY61_05640, kst:KSMBR1_1896, mbu:Mbur_1899, ckl:CKL_0705, sul:SYO3AOP1_1477, mev:Metev_1159, pdc:CDIF630_00650, brn:D1F64_13535, mls:MSLAZ_1145, cdf:CD630_35630, cdf:CD630_07840, pdc:CDIF630_03024, cdf:CD630_18980, aqt:FN924_06715, cno:NT01CX_2157, cdf:CD630_27840, aur:HMPREF9243_1865, cdrk:B9W14_18950, carg:RSJ17_10895, ctyk:CTK_C04620, cdf:CD630_09720, meku:HUW50_01510, micg:GJV80_20440, coh:EAV92_05330, cdc:CD196_2625, cbol:CGC65_22710, csq:CSCA_5254, pek:FFJ24_018405, roc:HF520_02550, phx:KGNDJEFE_00736, hmo:HM1_2867, cth:Cthe_0605, eat:EAT1b_2208, cpo:COPRO5265_1143, ctyk:CTK_C04630, bacq:DOE78_23035, cbk:CLL_A3205, bacy:QF06_16205, pdc:CDIF630_00176, pdc:CDIF630_02416, scp:HMPREF0833_11374, pdc:CDIF630_03047, azz:DEW08_13305, dvn:HQ394_03370, age:AA314_06455, siw:GH266_22410, cace:CACET_c13400, ols:Olsu_1422, cdf:CD630_12240, cdf:CD630_01300, cdf:CD630_15820, pdc:CDIF630_02431, cdf:CD630_01150, cdf:CD630_01180, pfu:PF1771, pdc:CDIF630_02670, cdf:CD630_21980, cdf:CD630_01170, pdc:CDIF630_02671, pdc:CDIF630_02672, cdf:CD630_01160, pdc:CDIF630_02669, cdf:CD630_21970, cdf:CD630_21991, mmob:F6R98_20975, pca:Pcar_2502, ctc:CTC_02417, slp:Slip_1534, cdf:CD630_15660, vas:GT360_09370, enr:H650_10540, pzu:PHZ_c0552, esc:Entcl_0775, kna:B0W47_00965, cko:CKO_00437, ksc:CD178_02739, llm:llmg_2331, cdf:CD630_15940, cdf:CD630_18250, cdf:CD630_16650, pfla:Pflav_073950, cdf:CD630_31300, cdf:CD630_08180, cdf:CD630_31360, cdf:CD630_30950, cdf:CD630_03890, cdf:CD630_31240, cdf:CD630_30960, pdc:CDIF630_03362, cdf:CD630_31150, cdf:CD630_28820, cdf:CD630_22060, cdf:CD630_22320, cdf:CD630_22330, tsh:Tsac_1655, cdf:CD630_22310, lhf:JCM16775_0837, lgo:JCM16774_1759, cdf:CD630_08330, rtr:RTCIAT899_CH00165, mro:MROS_1678, dwd:DSCW_49790, cdf:CD630_08100, pdc:CDIF630_01622, dat:HRM2_16600, rpj:N234_36945, mhi:Mhar_2273, bbp:BBPR_1114, dto:TOL2_C35980, rhj:HZY79_12550, toc:Toce_0214, pfu:PF0075, kst:KSMBR1_2007, pdf:CD630DERM_13110, oho:Oweho_1258, txy:Thexy_1257, dal:Dalk_2742, cdf:CD630_18060, hhy:Halhy_4875, vbs:EGM51_15505, psf:PSE_3210, cdf:CD630_28020, cdf:CD630_19360, cdf:CD630_19370, pdc:CDIF630_02610, rsa:RSal33209_0845, aba:Acid345_4728, cdf:CD630_27140, cdf:CD630_07230, cdf:CD630_00390, pbor:BSF38_00473, rxy:Rxyl_1354, pdc:CDIF630_01434, now:GBF35_11770, noa:BKM31_32915, cdf:CD630_15340, cdf:CD630_34280, cdf:CD630_34270, mfs:MFS40622_0928, mbas:ALGA_0699, cdf:CD630_19380, carg:RSJ17_11065, taci:TDSAC_1224, cdf:CD630_24660, cdf:CD630_27710, fbt:D770_25305, lagg:B0E33_10030, vei:Veis_0353, prg:RB151_009590, pdc:CDIF630_01578, rhb:NY08_5174, cdf:CD630_07280